One subsystem of KB1 (AGStecher/OMM12-Resource), a genome-scale metabolic model of Enterococcus faecalis: 20 reactions and 23 genes.

reaction | equation | compartment | EC | gene rule | PMID
L-Tyrosine:tRNA(Tyr) ligase (AMP-forming) | ATP + L-Tyrosine + tRNA(Tyr) ⇌ PPi + H+ + AMP + L-Tyrosyl-tRNA(Tyr) | cytosol | 6.1.1.1 | QQR12346_1 | -
L-Alanine:tRNA(Ala) ligase (AMP-forming) | ATP + L-Alanine + tRNA(Ala) ⇌ PPi + H+ + AMP + L-Alanyl-tRNA | cytosol | 6.1.1.7 | QQR12080_1 | -
L-Arginine:tRNA(Arg) ligase (AMP-forming) | ATP + L-Arginine + tRNA(Arg) ⇌ PPi + H+ + AMP + L-Arginyl-tRNA | cytosol | 6.1.1.19 | QQR12731_1 | -
L-Asparagine:tRNA(Asn) ligase (AMP-forming) | ATP + L-Asparagine + tRNA(Asn) ⇌ PPi + H+ + AMP + Asn-tRNA(Asn) | cytosol | 6.1.1.22 | QQR12648_1 | -
L-Cysteine:tRNA(Cys) ligase (AMP-forming) | ATP + L-Cysteine + tRNA(Cys) ⇌ PPi + H+ + AMP + L-Cysteinyl-tRNA(Cys) | cytosol | 6.1.1.16 | QQR10867_1 | -
L-Glutamine:tRNA(Gln) ligase (AMP-forming) | ATP + L-Glutamine + tRNA(Gln) ⇌ PPi + H+ + AMP + Gln-tRNA(Gln) | cytosol | 6.1.1.18 | - | -
Glycine:tRNA(Gly) ligase (AMP-forming) | ATP + Glycine + tRNA(Gly) → PPi + H+ + AMP + Glycyl-tRNA(Gly) | cytosol | 6.1.1.14 | QQR12672_1 and QQR12673_1 | -
L-Histidine:tRNA(His) ligase (AMP-forming) | ATP + L-Histidine + tRNA(His) ⇌ PPi + H+ + AMP + L-Histidyl-tRNA(His) | cytosol | 6.1.1.21 | QQR12487_1 | -
L-Isoleucine:tRNA(Ile) ligase (AMP-forming) | ATP + L-Isoleucine + tRNA(Ile) → PPi + H+ + AMP + L-Isoleucyl-tRNA(Ile) | cytosol | 6.1.1.5 | QQR11708_1 or QQR13025_1 | -
L-Leucine:tRNA(Leu) ligase (AMP-forming) | ATP + L-Leucine + tRNA(Leu) ⇌ PPi + H+ + AMP + L-Leucyl-tRNA | cytosol | 6.1.1.4 | QQR11539_1 | -
L-Methionine:tRNAMet ligase (AMP-forming) | ATP + L-Methionine + tRNA(Met) ⇌ PPi + H+ + AMP + L-Methionyl-tRNA | cytosol | 6.1.1.10 | QQR11643_1 | -
L-Phenylalanine:tRNA(Ala) ligase (AMP-forming) | ATP + L-Phenylalanine + tRNA(Phe) ⇌ PPi + H+ + AMP + L-Phenylalanyl-tRNA(Phe) | cytosol | 6.1.1.20 | QQR11852_1 and QQR11853_1 | -
L-Proline:tRNA(Pro) ligase (AMP-forming) | ATP + L-Proline + tRNA(Pro) ⇌ PPi + 2 H+ + AMP + L-Prolyl-tRNA(Pro) | cytosol | 6.1.1.15 | QQR12655_1 | -
L-Serine:tRNA(Ser) ligase (AMP-forming) | ATP + L-Serine + tRNA(Ser) ⇌ PPi + 2 H+ + AMP + L-Seryl-tRNA(Ser) | cytosol | 6.1.1.11 | QQR10908_1 or QQR13355_1 | -
L-Threonine:tRNA(Thr) ligase (AMP-forming) | ATP + L-Threonine + tRNA(Thr) ⇌ PPi + 2 H+ + AMP + L-Threonyl-tRNA(Thr) | cytosol | 6.1.1.3 | QQR11122_1 | -
L-Tryptophan -tRNA(Trp) ligase (AMP-forming) | ATP + L-Tryptophan + tRNA(Trp) → PPi + H+ + AMP + L-Tryptophanyl-tRNA(Trp) | cytosol | 6.1.1.2 | QQR12609_1 or QQR12835_1 | -
L-Valine:tRNAVal ligase (AMP-forming) | ATP + L-Valine + tRNA(Val) ⇌ PPi + H+ + AMP + L-Valyl-tRNA(Val) | cytosol | 6.1.1.9 | QQR11708_1 or QQR13025_1 | -
L-Aspartate:tRNA(Asp) ligase (AMP-forming) | ATP + L-Aspartate + tRNA(Asp) ⇌ PPi + H+ + AMP + L-Aspartyl-tRNA(Asp) | cytosol | 6.1.1.23 | QQR12486_1 | -
L-Glutamate:tRNA(Glu) ligase (AMP-forming) | ATP + L-Glutamate + tRNA-Glu → PPi + H+ + AMP + L-Glutamyl-tRNA-Glu | cytosol | 6.1.1.17 | QQR10865_1 | -
Lysyl-tRNA synthetase | ATP + L-Lysine + tRNA(Lys) ⇌ PPi + H+ + AMP + L-Lysine-tRNA (Lys) | cytosol | 6.1.1.6 | QQR11093_1 | -

Genes: QQR12346_1, QQR12080_1, QQR12731_1, QQR12648_1, QQR10867_1, QQR12672_1, QQR12673_1, QQR12487_1, QQR11708_1, QQR13025_1, QQR11539_1, QQR11643_1, QQR11852_1, QQR11853_1, QQR12655_1, QQR10908_1, QQR13355_1, QQR11122_1, QQR12609_1, QQR12835_1, QQR12486_1, QQR10865_1, QQR11093_1

Subsystem: tRNA charging